Skeletal Muscle ['T1(81375)'] (ACabbia/tissueModels-distance): Transport, Endoplasmic Reticular
Organism: an organism or community that the file does not name
64 reactions and 7 genes.
The model file names no subsystems; reactions are grouped by the subsystem or pathway that their identifiers have in BiGG, VMH, KEGG or MetaCyc, so a group may be only a fragment of its pathway.

1. glucuronidated compound transport
   5alpha-Dihydrotestosterone glucuronide [cytoplasm] <=> 5alpha-Dihydrotestosterone glucuronide [endoplasmic reticulum]

2. 5 alpha dihydrotesterone intracellular transport
   17beta-hydroxy-5alpha-androstan-3-one [endoplasmic reticulum] <=> 17beta-hydroxy-5alpha-androstan-3-one [cytoplasm]

3. cholesterol precursor intracellular transport
   cholesta-5,7-dien-3beta-ol [endoplasmic reticulum] <=> cholesta-5,7-dien-3beta-ol [cytoplasm]

4. acetyl-coa transport
   acetyl-CoA(4-) [cytoplasm] <=> acetyl-CoA(4-) [endoplasmic reticulum]
   Genes: HGNC:95

5. glucuronidated compound transport (ER)
   androsterone 3-glucosiduronic acid [cytoplasm] <=> androsterone 3-glucosiduronic acid [endoplasmic reticulum]

6. androsterone intracellular transport
   androsterone [endoplasmic reticulum] <=> androsterone [cytoplasm]

7. intracellular transport
   arachidonate [cytoplasm] <=> arachidonate [endoplasmic reticulum]

8. Asn-X-Ser/Thr transport (from ER to lysosome)
   protein-linked asparagine residue (N-glycosylation site) [endoplasmic reticulum] <=> protein-linked asparagine residue (N-glycosylation site) [lysosome]

9. ADP/ATP transporter, endoplasmic reticulum, EC 2.7.4.6
   ADP(3-) [endoplasmic reticulum] + ATP(4-) [cytoplasm] <=> ADP(3-) [cytoplasm] + ATP(4-) [endoplasmic reticulum]

10. AMP/ATP transporter, endoplasmic reticulum
   AMP(2-) [endoplasmic reticulum] + ATP(4-) [cytoplasm] <=> AMP(2-) [cytoplasm] + ATP(4-) [endoplasmic reticulum]

11. ceramide transport protein
   N-acylsphingosine [cytoplasm] <=> N-acylsphingosine [endoplasmic reticulum]
   Genes: HGNC:2205

12. ceramide transport protein
   D-glucosyl-N-acylsphingosine [cytoplasm] <=> D-glucosyl-N-acylsphingosine [endoplasmic reticulum]
   Genes: HGNC:2205

13. CO2 endoplasmic reticular transport via diffusion
   CO2 [cytoplasm] <=> CO2 [endoplasmic reticulum]

14. COA transporter, endoplasmic reticulum
   coenzyme A(4-) [cytoplasm] <=> coenzyme A(4-) [endoplasmic reticulum]

15. diacylglycerol ER export
   diglyceride [endoplasmic reticulum] => diglyceride [cytoplasm]

16. estradiol intracellular transport
   17beta-estradiol [endoplasmic reticulum] <=> 17beta-estradiol [cytoplasm]

17. estrone intracellular transport
   Estrone cytosol [endoplasmic reticulum] <=> Estrone cytosol [cytoplasm]

18. FADH2 transporter, endoplasmic reticulum
   FADH2(2-) [cytoplasm] => FADH2(2-) [endoplasmic reticulum]

19. FAD transporter, endoplasmic reticulum
   FAD [endoplasmic reticulum] => FAD [cytoplasm]

20. FOR transporter, endoplasmic reticulum
   formate [cytoplasm] <=> formate [endoplasmic reticulum]

21. glucose 6-phosphate endoplasmic reticular transport via diffusion
   D-glucopyranose 6-phosphate(2-) [cytoplasm] <=> D-glucopyranose 6-phosphate(2-) [endoplasmic reticulum]
   Genes: HGNC:4061

22. glucosaminyl-acylphosphatidylinositol ER flippase
   N-acetyl-D-glucosaminylphosphatidylinositol [cytoplasm] => N-acetyl-D-glucosaminylphosphatidylinositol [endoplasmic reticulum]

23. glucose transport, endoplasmic reticulum
   D-glucopyranose [cytoplasm] <=> D-glucopyranose [endoplasmic reticulum]

24. glucuronate endoplasmic reticular transport
   D-glucuronate [cytoplasm] => D-glucuronate [endoplasmic reticulum]

25. intracellular transport
   L-glutamate(1-) [cytoplasm] <=> L-glutamate(1-) [endoplasmic reticulum]

26. glutathione transport via diffusion
   glutathionate(1-) [cytoplasm] <=> glutathionate(1-) [endoplasmic reticulum]

27. L-gulonate endoplasmic reticular export
   L-gulonate [endoplasmic reticulum] => L-gulonate [cytoplasm]

28. H2O endoplasmic reticulum transport
   H2O [cytoplasm] <=> H2O [endoplasmic reticulum]

29. H transporter, endoplasmic reticulum
   H+ [cytoplasm] <=> H+ [endoplasmic reticulum]

30. leukotriene intracellular transport
   leukotriene A4(1-) [cytoplasm] <=> leukotriene A4(1-) [endoplasmic reticulum]

31. leukotriene intracellular transport
   leukotriene D4 [cytoplasm] <=> leukotriene D4 [endoplasmic reticulum]

32. mannose efflux from endoplasmic reticulum
   D-mannose [endoplasmic reticulum] => D-mannose [cytoplasm]

33. NADPH transporter, endoplasmic reticulum
   NADPH(4-) [cytoplasm] => NADPH(4-) [endoplasmic reticulum]

34. NADP transporter, endoplasmic reticulum
   NADP(3-) [endoplasmic reticulum] => NADP(3-) [cytoplasm]

35. O2  transport, endoplasmic reticulum
   dioxygen [cytoplasm] <=> dioxygen [endoplasmic reticulum]

36. phosphatidylethanolamine scramblase
   phosphatidylethanolamine [cytoplasm] <=> phosphatidylethanolamine [endoplasmic reticulum]

37. phosphate transport, endoplasmic reticulum
   phosphate [endoplasmic reticulum] <=> phosphate [cytoplasm]
   Genes: HGNC:4061

38. Diphosphate transporter, endoplasmic reticulum
   diphosphate(3-) [cytoplasm] <=> diphosphate(3-) [endoplasmic reticulum]

39. Utilized transport
   phosphate [endoplasmic reticulum] + diphosphate(3-) [cytoplasm] <=> phosphate [cytoplasm] + diphosphate(3-) [endoplasmic reticulum]

40. retinoyl glucuronide efflux (13-cis)
   1-O-all-trans-retinoyl-beta-glucuronic acid [cytoplasm] => 1-O-all-trans-retinoyl-beta-glucuronic acid [extracellular space]

41. glucuronidated compound transport
   testosterone 17-glucosiduronic acid [cytoplasm] <=> testosterone 17-glucosiduronic acid [endoplasmic reticulum]

42. testosterone intracellular transport
   testosterone [endoplasmic reticulum] <=> testosterone [cytoplasm]

43. lipid, flip-flop intracellular transport
   7alpha,12alpha-dihydroxycholest-4-en-3-one [cytoplasm] <=> 7alpha,12alpha-dihydroxycholest-4-en-3-one [endoplasmic reticulum]

44. 27 trihydroxy cholesterol transport
   7alpha,26-dihydroxycholesterol [endoplasmic reticulum] <=> 7alpha,26-dihydroxycholesterol [cytoplasm]

45. Free diffusion
   D-ribulose 5-phosphate(2-) [cytoplasm] <=> D-ribulose 5-phosphate(2-) [endoplasmic reticulum]

46. Postulated transport reaction
   aldehydo-N-acetyl-D-mannosamine [endoplasmic reticulum] => aldehydo-N-acetyl-D-mannosamine [extracellular space]

47. Postulated transport reaction
   N-[(R)-pantothenoyl]-L-cysteinate [cytoplasm] <=> N-[(R)-pantothenoyl]-L-cysteinate [mitochondrion]

48. Transport reaction
   3alpha,7alpha-dihydroxy-5beta-cholestan-26-oic acid [cytoplasm] => 3alpha,7alpha-dihydroxy-5beta-cholestan-26-oic acid [endoplasmic reticulum]

49. Transport reaction
   3alpha,7alpha,12alpha-trihydroxy-5beta-cholestan-26-oic acid [cytoplasm] => 3alpha,7alpha,12alpha-trihydroxy-5beta-cholestan-26-oic acid [endoplasmic reticulum]

50. Transport reaction
   linoleoyl-CoA [cytoplasm] <=> linoleoyl-CoA [endoplasmic reticulum]

51. ATP-binding Cassette (ABC) TCDB:3.A.1.208.8
   taurolithocholic acid sulfate(2-) [cytoplasm] + ATP(4-) [cytoplasm] + H2O [cytoplasm] => taurolithocholic acid sulfate(2-) [extracellular space] + ADP(3-) [cytoplasm] + H+ [cytoplasm] + phosphate [cytoplasm]
   Genes: HGNC:51

52. Utilized transport
   gamma-linolenoyl-CoA(4-) [cytoplasm] <=> gamma-linolenoyl-CoA(4-) [endoplasmic reticulum]

53. transport of Farnesyl diphosphate into the endoplasmic reticulum
   2-trans,6-trans-farnesyl diphosphate(3-) [cytoplasm] <=> 2-trans,6-trans-farnesyl diphosphate(3-) [endoplasmic reticulum]

54. palmitate ER export
   palmitate [endoplasmic reticulum] => palmitate [cytoplasm]

55. Utilized transport
   (R)-carnitine [endoplasmic reticulum] + palmitate [cytoplasm] <=> (R)-carnitine [cytoplasm] + palmitate [endoplasmic reticulum]

56. Mitochondrial Carrier (MC) TCDB:2.A.29.8.3
   O-acetyl-L-carnitine [endoplasmic reticulum] + (R)-carnitine [cytoplasm] <=> O-acetyl-L-carnitine [cytoplasm] + (R)-carnitine [endoplasmic reticulum]
   Genes: HGNC:1421

57. Facilitated diffusion
   (R)-carnitine [cytoplasm] + O-palmitoyl-L-carnitine [endoplasmic reticulum] <=> (R)-carnitine [endoplasmic reticulum] + O-palmitoyl-L-carnitine [cytoplasm]

58. Facilitated diffusion
   (R)-carnitine [cytoplasm] + O-palmitoleoylcarnitine [endoplasmic reticulum] <=> (R)-carnitine [endoplasmic reticulum] + O-palmitoleoylcarnitine [cytoplasm]

59. Facilitated diffusion
   (R)-carnitine [cytoplasm] + O-linoelaidylcarnitine [endoplasmic reticulum] <=> (R)-carnitine [endoplasmic reticulum] + O-linoelaidylcarnitine [cytoplasm]

60. Utilized transport
   (R)-carnitine [endoplasmic reticulum] + linoleate [cytoplasm] <=> (R)-carnitine [cytoplasm] + linoleate [endoplasmic reticulum]

61. Utilized transport
   (R)-carnitine [endoplasmic reticulum] + palmitoleate [cytoplasm] <=> (R)-carnitine [cytoplasm] + palmitoleate [endoplasmic reticulum]

62. UDPGlcA endoplasmic reticulum transport via UMP antiport
   UDP-alpha-D-glucuronate(3-) [endoplasmic reticulum] + UMP(2-) [cytoplasm] <=> UDP-alpha-D-glucuronate(3-) [cytoplasm] + UMP(2-) [endoplasmic reticulum]
   Genes: HGNC:20800

63. UDP-Glc endoplasmic reticulum transport via CMP antiport
   UDP-D-glucose(2-) [cytoplasm] + UMP(2-) [endoplasmic reticulum] <=> UDP-D-glucose(2-) [endoplasmic reticulum] + UMP(2-) [cytoplasm]

64. Drug/Metabolite Transporter (DMT) TCDB:2.A.7.12.7
   UDP-N-acetyl-alpha-D-glucosamine(2-) [cytoplasm] + UMP(2-) [endoplasmic reticulum] => UDP-N-acetyl-alpha-D-glucosamine(2-) [endoplasmic reticulum] + UMP(2-) [cytoplasm]
   Genes: HGNC:11023

Genes: HGNC:95, HGNC:2205, HGNC:4061, HGNC:20800, HGNC:11023, HGNC:1421, HGNC:51